Water-water cycle in an organism or community that the file does not name (part 86 of 206)
Subsystem of Model Exported from COBRA Toolbox (emilpaulitz/PCM), a genome-scale metabolic model of an organism or community that the file does not name. It holds 4779 reactions and 70 genes.

1990. photosystem II, EC 1.10.3.9
   2 H2O, water [chloroplast] + 4 H+, proton [chloroplast] + 4 Photon [chloroplast] + 2 Plastoquinone-9 [chloroplast] + 0.00847227 prot_G00024 [chloroplast] + 0.00585607 prot_G00137 [chloroplast] + 0.00852701 prot_G00232 [chloroplast] + 0.0043989 prot_G00284 [chloroplast] + 0.00411388 prot_G00503 [chloroplast] + 0.00354605 prot_G00579 [chloroplast] + 0.00334461 prot_G00816 [chloroplast] + 0.00721216 prot_G01079 [chloroplast] + 0.0106338 prot_G01365 [chloroplast] + 0.0106965 prot_G01588 [chloroplast] + 0.0266649 prot_G01619 [chloroplast] + 0.0033811 prot_G01684 [chloroplast] + 0.0170967 prot_G01717 [chloroplast] + 0.0144323 prot_P56761 [chloroplast] + 0.00342562 prot_P56779 [chloroplast] + 0.00150243 prot_P56781 [chloroplast] + 0.0025454 prot_P56782 [chloroplast] + 0.00239724 prot_P56790 [chloroplast] + 0.00163125 prot_P60129 [chloroplast] + 0.00139477 prot_P61839 [chloroplast] + 0.00161446 prot_P62095 [chloroplast] + 0.00152104 prot_P62100 [chloroplast] + 0.00138054 prot_P62109 [chloroplast] + 0.00172321 prot_P62113 [chloroplast] => O2, oxygen [chloroplast] + 4 H+, proton [thylakoidLumen] + 2 Plastoquinol-9 [chloroplast]
   Genes: ATTanz_1_CG10360 and ATTanz_1_CG10500 and ATTanz_1_CG11150 and ATTanz_1_CG11570 and ATTanz_1_1G15490 and ATTanz_1_1G42390 and ATTanz_1_1G59910 and ATTanz_1_1G70640 and ATTanz_1_2G14190 and ATTanz_1_2G29960 and ATTanz_1_3G30260 and ATTanz_1_4G28350 and ATTanz_1_5G66040 and AtCg00070 and AtCg00080 and AtCg00220 and AtCg00270 and AtCg00300 and AtCg00550 and AtCg00560 and AtCg00570 and AtCg00580 and AtCg00690 and AtCg00700

1991. photosystem II, EC 1.10.3.9
   2 H2O, water [chloroplast] + 4 H+, proton [chloroplast] + 4 Photon [chloroplast] + 2 Plastoquinone-9 [chloroplast] + 0.00847227 prot_G00024 [chloroplast] + 0.00585607 prot_G00137 [chloroplast] + 0.00852701 prot_G00232 [chloroplast] + 0.0043989 prot_G00284 [chloroplast] + 0.00411388 prot_G00503 [chloroplast] + 0.00354605 prot_G00579 [chloroplast] + 0.0105973 prot_G00800 [chloroplast] + 0.00334461 prot_G00816 [chloroplast] + 0.00721216 prot_G01079 [chloroplast] + 0.0118793 prot_G01589 [chloroplast] + 0.0266649 prot_G01619 [chloroplast] + 0.0170967 prot_G01673 [chloroplast] + 0.0033811 prot_G01765 [chloroplast] + 0.0144323 prot_P56761 [chloroplast] + 0.00342562 prot_P56779 [chloroplast] + 0.00150243 prot_P56781 [chloroplast] + 0.0025454 prot_P56782 [chloroplast] + 0.00239724 prot_P56790 [chloroplast] + 0.00163125 prot_P60129 [chloroplast] + 0.00139477 prot_P61839 [chloroplast] + 0.00161446 prot_P62095 [chloroplast] + 0.00152104 prot_P62100 [chloroplast] + 0.00138054 prot_P62109 [chloroplast] + 0.00172321 prot_P62113 [chloroplast] => O2, oxygen [chloroplast] + 4 H+, proton [thylakoidLumen] + 2 Plastoquinol-9 [chloroplast]
   Genes: ATTanz_1_CG10300 and ATTanz_1_CG10500 and ATTanz_1_CG11250 and ATTanz_1_CG11360 and ATTanz_1_1G15490 and ATTanz_1_1G42390 and ATTanz_1_1G59910 and ATTanz_1_1G70640 and ATTanz_1_2G14190 and ATTanz_1_2G29960 and ATTanz_1_3G30260 and ATTanz_1_3G46540 and ATTanz_1_4G28350 and AtCg00070 and AtCg00080 and AtCg00220 and AtCg00270 and AtCg00300 and AtCg00550 and AtCg00560 and AtCg00570 and AtCg00580 and AtCg00690 and AtCg00700

1992. photosystem II, EC 1.10.3.9
   2 H2O, water [chloroplast] + 4 H+, proton [chloroplast] + 4 Photon [chloroplast] + 2 Plastoquinone-9 [chloroplast] + 0.00847227 prot_G00024 [chloroplast] + 0.00585607 prot_G00137 [chloroplast] + 0.00852701 prot_G00232 [chloroplast] + 0.0043989 prot_G00284 [chloroplast] + 0.00411388 prot_G00503 [chloroplast] + 0.00354605 prot_G00579 [chloroplast] + 0.0105973 prot_G00800 [chloroplast] + 0.00334461 prot_G00816 [chloroplast] + 0.00721216 prot_G01079 [chloroplast] + 0.0118793 prot_G01589 [chloroplast] + 0.0266649 prot_G01619 [chloroplast] + 0.0170967 prot_G01731 [chloroplast] + 0.0033811 prot_G01740 [chloroplast] + 0.0144323 prot_P56761 [chloroplast] + 0.00342562 prot_P56779 [chloroplast] + 0.00150243 prot_P56781 [chloroplast] + 0.0025454 prot_P56782 [chloroplast] + 0.00239724 prot_P56790 [chloroplast] + 0.00163125 prot_P60129 [chloroplast] + 0.00139477 prot_P61839 [chloroplast] + 0.00161446 prot_P62095 [chloroplast] + 0.00152104 prot_P62100 [chloroplast] + 0.00138054 prot_P62109 [chloroplast] + 0.00172321 prot_P62113 [chloroplast] => O2, oxygen [chloroplast] + 4 H+, proton [thylakoidLumen] + 2 Plastoquinol-9 [chloroplast]
   Genes: ATTanz_1_CG10300 and ATTanz_1_CG10500 and ATTanz_1_CG11160 and ATTanz_1_CG11450 and ATTanz_1_1G15490 and ATTanz_1_1G42390 and ATTanz_1_1G59910 and ATTanz_1_1G70640 and ATTanz_1_2G14190 and ATTanz_1_2G29960 and ATTanz_1_3G30260 and ATTanz_1_3G46540 and ATTanz_1_4G28350 and AtCg00070 and AtCg00080 and AtCg00220 and AtCg00270 and AtCg00300 and AtCg00550 and AtCg00560 and AtCg00570 and AtCg00580 and AtCg00690 and AtCg00700

1993. photosystem II, EC 1.10.3.9
   2 H2O, water [chloroplast] + 4 H+, proton [chloroplast] + 4 Photon [chloroplast] + 2 Plastoquinone-9 [chloroplast] + 0.00847227 prot_G00024 [chloroplast] + 0.00585607 prot_G00137 [chloroplast] + 0.00852701 prot_G00232 [chloroplast] + 0.0043989 prot_G00284 [chloroplast] + 0.00411388 prot_G00503 [chloroplast] + 0.00354605 prot_G00579 [chloroplast] + 0.0105973 prot_G00800 [chloroplast] + 0.00334461 prot_G00816 [chloroplast] + 0.00721216 prot_G01079 [chloroplast] + 0.0118793 prot_G01589 [chloroplast] + 0.0266649 prot_G01619 [chloroplast] + 0.0170967 prot_G01717 [chloroplast] + 0.0033811 prot_G01722 [chloroplast] + 0.0144323 prot_P56761 [chloroplast] + 0.00342562 prot_P56779 [chloroplast] + 0.00150243 prot_P56781 [chloroplast] + 0.0025454 prot_P56782 [chloroplast] + 0.00239724 prot_P56790 [chloroplast] + 0.00163125 prot_P60129 [chloroplast] + 0.00139477 prot_P61839 [chloroplast] + 0.00161446 prot_P62095 [chloroplast] + 0.00152104 prot_P62100 [chloroplast] + 0.00138054 prot_P62109 [chloroplast] + 0.00172321 prot_P62113 [chloroplast] => O2, oxygen [chloroplast] + 4 H+, proton [thylakoidLumen] + 2 Plastoquinol-9 [chloroplast]
   Genes: ATTanz_1_CG10300 and ATTanz_1_CG10500 and ATTanz_1_CG11150 and ATTanz_1_CG11460 and ATTanz_1_1G15490 and ATTanz_1_1G42390 and ATTanz_1_1G59910 and ATTanz_1_1G70640 and ATTanz_1_2G14190 and ATTanz_1_2G29960 and ATTanz_1_3G30260 and ATTanz_1_3G46540 and ATTanz_1_4G28350 and AtCg00070 and AtCg00080 and AtCg00220 and AtCg00270 and AtCg00300 and AtCg00550 and AtCg00560 and AtCg00570 and AtCg00580 and AtCg00690 and AtCg00700

1994. photosystem II, EC 1.10.3.9
   2 H2O, water [chloroplast] + 4 H+, proton [chloroplast] + 4 Photon [chloroplast] + 2 Plastoquinone-9 [chloroplast] + 0.00847227 prot_G00024 [chloroplast] + 0.00585607 prot_G00137 [chloroplast] + 0.00852701 prot_G00232 [chloroplast] + 0.0043989 prot_G00284 [chloroplast] + 0.00411388 prot_G00503 [chloroplast] + 0.00354605 prot_G00579 [chloroplast] + 0.0105973 prot_G00800 [chloroplast] + 0.00334461 prot_G00816 [chloroplast] + 0.00721216 prot_G01079 [chloroplast] + 0.0266649 prot_G01619 [chloroplast] + 0.0033811 prot_G01684 [chloroplast] + 0.0118793 prot_G01706 [chloroplast] + 0.0170967 prot_G01717 [chloroplast] + 0.0144323 prot_P56761 [chloroplast] + 0.00342562 prot_P56779 [chloroplast] + 0.00150243 prot_P56781 [chloroplast] + 0.0025454 prot_P56782 [chloroplast] + 0.00239724 prot_P56790 [chloroplast] + 0.00163125 prot_P60129 [chloroplast] + 0.00139477 prot_P61839 [chloroplast] + 0.00161446 prot_P62095 [chloroplast] + 0.00152104 prot_P62100 [chloroplast] + 0.00138054 prot_P62109 [chloroplast] + 0.00172321 prot_P62113 [chloroplast] => O2, oxygen [chloroplast] + 4 H+, proton [thylakoidLumen] + 2 Plastoquinol-9 [chloroplast]
   Genes: ATTanz_1_CG10190 and ATTanz_1_CG10500 and ATTanz_1_CG11150 and ATTanz_1_CG11570 and ATTanz_1_1G15490 and ATTanz_1_1G42390 and ATTanz_1_1G59910 and ATTanz_1_1G70640 and ATTanz_1_2G14190 and ATTanz_1_2G29960 and ATTanz_1_3G30260 and ATTanz_1_3G46540 and ATTanz_1_4G28350 and AtCg00070 and AtCg00080 and AtCg00220 and AtCg00270 and AtCg00300 and AtCg00550 and AtCg00560 and AtCg00570 and AtCg00580 and AtCg00690 and AtCg00700

1995. photosystem II, EC 1.10.3.9
   2 H2O, water [chloroplast] + 4 H+, proton [chloroplast] + 4 Photon [chloroplast] + 2 Plastoquinone-9 [chloroplast] + 0.00847227 prot_G00024 [chloroplast] + 0.00585607 prot_G00137 [chloroplast] + 0.00852701 prot_G00232 [chloroplast] + 0.0043989 prot_G00284 [chloroplast] + 0.00411388 prot_G00503 [chloroplast] + 0.00354605 prot_G00579 [chloroplast] + 0.0105973 prot_G00800 [chloroplast] + 0.00334461 prot_G00816 [chloroplast] + 0.00721216 prot_G01079 [chloroplast] + 0.0118793 prot_G01575 [chloroplast] + 0.0266649 prot_G01696 [chloroplast] + 0.0033811 prot_G01765 [chloroplast] + 0.0167511 prot_G01767 [chloroplast] + 0.0144323 prot_P56761 [chloroplast] + 0.00342562 prot_P56779 [chloroplast] + 0.00150243 prot_P56781 [chloroplast] + 0.0025454 prot_P56782 [chloroplast] + 0.00239724 prot_P56790 [chloroplast] + 0.00163125 prot_P60129 [chloroplast] + 0.00139477 prot_P61839 [chloroplast] + 0.00161446 prot_P62095 [chloroplast] + 0.00152104 prot_P62100 [chloroplast] + 0.00138054 prot_P62109 [chloroplast] + 0.00172321 prot_P62113 [chloroplast] => O2, oxygen [chloroplast] + 4 H+, proton [thylakoidLumen] + 2 Plastoquinol-9 [chloroplast]
   Genes: ATTanz_1_CG10110 and ATTanz_1_CG10590 and ATTanz_1_CG11350 and ATTanz_1_CG11360 and ATTanz_1_1G15490 and ATTanz_1_1G42390 and ATTanz_1_1G59910 and ATTanz_1_1G70640 and ATTanz_1_2G14190 and ATTanz_1_2G29960 and ATTanz_1_3G30260 and ATTanz_1_3G46540 and ATTanz_1_4G28350 and AtCg00070 and AtCg00080 and AtCg00220 and AtCg00270 and AtCg00300 and AtCg00550 and AtCg00560 and AtCg00570 and AtCg00580 and AtCg00690 and AtCg00700

1996. photosystem II, EC 1.10.3.9
   2 H2O, water [chloroplast] + 4 H+, proton [chloroplast] + 4 Photon [chloroplast] + 2 Plastoquinone-9 [chloroplast] + 0.00847227 prot_G00024 [chloroplast] + 0.00585607 prot_G00137 [chloroplast] + 0.00852701 prot_G00232 [chloroplast] + 0.0043989 prot_G00284 [chloroplast] + 0.00411388 prot_G00503 [chloroplast] + 0.00354605 prot_G00579 [chloroplast] + 0.0105973 prot_G00800 [chloroplast] + 0.00334461 prot_G00816 [chloroplast] + 0.00721216 prot_G01079 [chloroplast] + 0.0118793 prot_G01575 [chloroplast] + 0.0033811 prot_G01664 [chloroplast] + 0.0266649 prot_G01696 [chloroplast] + 0.0170967 prot_G01731 [chloroplast] + 0.0144323 prot_P56761 [chloroplast] + 0.00342562 prot_P56779 [chloroplast] + 0.00150243 prot_P56781 [chloroplast] + 0.0025454 prot_P56782 [chloroplast] + 0.00239724 prot_P56790 [chloroplast] + 0.00163125 prot_P60129 [chloroplast] + 0.00139477 prot_P61839 [chloroplast] + 0.00161446 prot_P62095 [chloroplast] + 0.00152104 prot_P62100 [chloroplast] + 0.00138054 prot_P62109 [chloroplast] + 0.00172321 prot_P62113 [chloroplast] => O2, oxygen [chloroplast] + 4 H+, proton [thylakoidLumen] + 2 Plastoquinol-9 [chloroplast]
   Genes: ATTanz_1_CG10110 and ATTanz_1_CG10590 and ATTanz_1_CG11260 and ATTanz_1_CG11450 and ATTanz_1_1G15490 and ATTanz_1_1G42390 and ATTanz_1_1G59910 and ATTanz_1_1G70640 and ATTanz_1_2G14190 and ATTanz_1_2G29960 and ATTanz_1_3G30260 and ATTanz_1_3G46540 and ATTanz_1_4G28350 and AtCg00070 and AtCg00080 and AtCg00220 and AtCg00270 and AtCg00300 and AtCg00550 and AtCg00560 and AtCg00570 and AtCg00580 and AtCg00690 and AtCg00700

1997. photosystem II, EC 1.10.3.9
   2 H2O, water [chloroplast] + 4 H+, proton [chloroplast] + 4 Photon [chloroplast] + 2 Plastoquinone-9 [chloroplast] + 0.00847227 prot_G00024 [chloroplast] + 0.00585607 prot_G00137 [chloroplast] + 0.00852701 prot_G00232 [chloroplast] + 0.0043989 prot_G00284 [chloroplast] + 0.00411388 prot_G00503 [chloroplast] + 0.00354605 prot_G00579 [chloroplast] + 0.0105973 prot_G00800 [chloroplast] + 0.00334461 prot_G00816 [chloroplast] + 0.00721216 prot_G01079 [chloroplast] + 0.0118793 prot_G01575 [chloroplast] + 0.0170967 prot_G01673 [chloroplast] + 0.0266649 prot_G01696 [chloroplast] + 0.0033811 prot_G01722 [chloroplast] + 0.0144323 prot_P56761 [chloroplast] + 0.00342562 prot_P56779 [chloroplast] + 0.00150243 prot_P56781 [chloroplast] + 0.0025454 prot_P56782 [chloroplast] + 0.00239724 prot_P56790 [chloroplast] + 0.00163125 prot_P60129 [chloroplast] + 0.00139477 prot_P61839 [chloroplast] + 0.00161446 prot_P62095 [chloroplast] + 0.00152104 prot_P62100 [chloroplast] + 0.00138054 prot_P62109 [chloroplast] + 0.00172321 prot_P62113 [chloroplast] => O2, oxygen [chloroplast] + 4 H+, proton [thylakoidLumen] + 2 Plastoquinol-9 [chloroplast]
   Genes: ATTanz_1_CG10110 and ATTanz_1_CG10590 and ATTanz_1_CG11250 and ATTanz_1_CG11460 and ATTanz_1_1G15490 and ATTanz_1_1G42390 and ATTanz_1_1G59910 and ATTanz_1_1G70640 and ATTanz_1_2G14190 and ATTanz_1_2G29960 and ATTanz_1_3G30260 and ATTanz_1_3G46540 and ATTanz_1_4G28350 and AtCg00070 and AtCg00080 and AtCg00220 and AtCg00270 and AtCg00300 and AtCg00550 and AtCg00560 and AtCg00570 and AtCg00580 and AtCg00690 and AtCg00700

1998. photosystem II, EC 1.10.3.9
   2 H2O, water [chloroplast] + 4 H+, proton [chloroplast] + 4 Photon [chloroplast] + 2 Plastoquinone-9 [chloroplast] + 0.00847227 prot_G00024 [chloroplast] + 0.00585607 prot_G00137 [chloroplast] + 0.00852701 prot_G00232 [chloroplast] + 0.0043989 prot_G00284 [chloroplast] + 0.00411388 prot_G00503 [chloroplast] + 0.00354605 prot_G00579 [chloroplast] + 0.0105973 prot_G00800 [chloroplast] + 0.00334461 prot_G00816 [chloroplast] + 0.00721216 prot_G01079 [chloroplast] + 0.0106965 prot_G01588 [chloroplast] + 0.0170967 prot_G01639 [chloroplast] + 0.0033811 prot_G01684 [chloroplast] + 0.0266649 prot_G01698 [chloroplast] + 0.0144323 prot_P56761 [chloroplast] + 0.00342562 prot_P56779 [chloroplast] + 0.00150243 prot_P56781 [chloroplast] + 0.0025454 prot_P56782 [chloroplast] + 0.00239724 prot_P56790 [chloroplast] + 0.00163125 prot_P60129 [chloroplast] + 0.00139477 prot_P61839 [chloroplast] + 0.00161446 prot_P62095 [chloroplast] + 0.00152104 prot_P62100 [chloroplast] + 0.00138054 prot_P62109 [chloroplast] + 0.00172321 prot_P62113 [chloroplast] => O2, oxygen [chloroplast] + 4 H+, proton [thylakoidLumen] + 2 Plastoquinol-9 [chloroplast]
   Genes: ATTanz_1_CG10360 and ATTanz_1_CG10540 and ATTanz_1_CG10930 and ATTanz_1_CG11570 and ATTanz_1_1G15490 and ATTanz_1_1G42390 and ATTanz_1_1G59910 and ATTanz_1_1G70640 and ATTanz_1_2G14190 and ATTanz_1_2G29960 and ATTanz_1_3G30260 and ATTanz_1_3G46540 and ATTanz_1_4G28350 and AtCg00070 and AtCg00080 and AtCg00220 and AtCg00270 and AtCg00300 and AtCg00550 and AtCg00560 and AtCg00570 and AtCg00580 and AtCg00690 and AtCg00700

1999. photosystem II, EC 1.10.3.9
   2 H2O, water [chloroplast] + 4 H+, proton [chloroplast] + 4 Photon [chloroplast] + 2 Plastoquinone-9 [chloroplast] + 0.00847227 prot_G00024 [chloroplast] + 0.00585607 prot_G00137 [chloroplast] + 0.00852701 prot_G00232 [chloroplast] + 0.0043989 prot_G00284 [chloroplast] + 0.00411388 prot_G00503 [chloroplast] + 0.00354605 prot_G00579 [chloroplast] + 0.0105973 prot_G00800 [chloroplast] + 0.00334461 prot_G00816 [chloroplast] + 0.00721216 prot_G01079 [chloroplast] + 0.0106965 prot_G01588 [chloroplast] + 0.0033811 prot_G01664 [chloroplast] + 0.0167511 prot_G01767 [chloroplast] + 0.014829 prot_G01779 [chloroplast] + 0.0144323 prot_P56761 [chloroplast] + 0.00342562 prot_P56779 [chloroplast] + 0.00150243 prot_P56781 [chloroplast] + 0.0025454 prot_P56782 [chloroplast] + 0.00239724 prot_P56790 [chloroplast] + 0.00163125 prot_P60129 [chloroplast] + 0.00139477 prot_P61839 [chloroplast] + 0.00161446 prot_P62095 [chloroplast] + 0.00152104 prot_P62100 [chloroplast] + 0.00138054 prot_P62109 [chloroplast] + 0.00172321 prot_P62113 [chloroplast] => O2, oxygen [chloroplast] + 4 H+, proton [thylakoidLumen] + 2 Plastoquinol-9 [chloroplast]
   Genes: ATTanz_1_CG10360 and ATTanz_1_CG10430 and ATTanz_1_CG11260 and ATTanz_1_CG11350 and ATTanz_1_1G15490 and ATTanz_1_1G42390 and ATTanz_1_1G59910 and ATTanz_1_1G70640 and ATTanz_1_2G14190 and ATTanz_1_2G29960 and ATTanz_1_3G30260 and ATTanz_1_3G46540 and ATTanz_1_4G28350 and AtCg00070 and AtCg00080 and AtCg00220 and AtCg00270 and AtCg00300 and AtCg00550 and AtCg00560 and AtCg00570 and AtCg00580 and AtCg00690 and AtCg00700

2000. photosystem II, EC 1.10.3.9
   2 H2O, water [chloroplast] + 4 H+, proton [chloroplast] + 4 Photon [chloroplast] + 2 Plastoquinone-9 [chloroplast] + 0.00847227 prot_G00024 [chloroplast] + 0.00585607 prot_G00137 [chloroplast] + 0.00852701 prot_G00232 [chloroplast] + 0.0043989 prot_G00284 [chloroplast] + 0.00411388 prot_G00503 [chloroplast] + 0.00354605 prot_G00579 [chloroplast] + 0.0105973 prot_G00800 [chloroplast] + 0.00334461 prot_G00816 [chloroplast] + 0.00721216 prot_G01079 [chloroplast] + 0.0106965 prot_G01588 [chloroplast] + 0.0170967 prot_G01673 [chloroplast] + 0.0033811 prot_G01765 [chloroplast] + 0.014829 prot_G01779 [chloroplast] + 0.0144323 prot_P56761 [chloroplast] + 0.00342562 prot_P56779 [chloroplast] + 0.00150243 prot_P56781 [chloroplast] + 0.0025454 prot_P56782 [chloroplast] + 0.00239724 prot_P56790 [chloroplast] + 0.00163125 prot_P60129 [chloroplast] + 0.00139477 prot_P61839 [chloroplast] + 0.00161446 prot_P62095 [chloroplast] + 0.00152104 prot_P62100 [chloroplast] + 0.00138054 prot_P62109 [chloroplast] + 0.00172321 prot_P62113 [chloroplast] => O2, oxygen [chloroplast] + 4 H+, proton [thylakoidLumen] + 2 Plastoquinol-9 [chloroplast]
   Genes: ATTanz_1_CG10360 and ATTanz_1_CG10430 and ATTanz_1_CG11250 and ATTanz_1_CG11360 and ATTanz_1_1G15490 and ATTanz_1_1G42390 and ATTanz_1_1G59910 and ATTanz_1_1G70640 and ATTanz_1_2G14190 and ATTanz_1_2G29960 and ATTanz_1_3G30260 and ATTanz_1_3G46540 and ATTanz_1_4G28350 and AtCg00070 and AtCg00080 and AtCg00220 and AtCg00270 and AtCg00300 and AtCg00550 and AtCg00560 and AtCg00570 and AtCg00580 and AtCg00690 and AtCg00700

2001. photosystem II, EC 1.10.3.9
   2 H2O, water [chloroplast] + 4 H+, proton [chloroplast] + 4 Photon [chloroplast] + 2 Plastoquinone-9 [chloroplast] + 0.00847227 prot_G00024 [chloroplast] + 0.00585607 prot_G00137 [chloroplast] + 0.00852701 prot_G00232 [chloroplast] + 0.0043989 prot_G00284 [chloroplast] + 0.00411388 prot_G00503 [chloroplast] + 0.00354605 prot_G00579 [chloroplast] + 0.00334461 prot_G00816 [chloroplast] + 0.00721216 prot_G01079 [chloroplast] + 0.0106338 prot_G01365 [chloroplast] + 0.0106965 prot_G01588 [chloroplast] + 0.0266649 prot_G01619 [chloroplast] + 0.0033811 prot_G01765 [chloroplast] + 0.0167511 prot_G01767 [chloroplast] + 0.0144323 prot_P56761 [chloroplast] + 0.00342562 prot_P56779 [chloroplast] + 0.00150243 prot_P56781 [chloroplast] + 0.0025454 prot_P56782 [chloroplast] + 0.00239724 prot_P56790 [chloroplast] + 0.00163125 prot_P60129 [chloroplast] + 0.00139477 prot_P61839 [chloroplast] + 0.00161446 prot_P62095 [chloroplast] + 0.00152104 prot_P62100 [chloroplast] + 0.00138054 prot_P62109 [chloroplast] + 0.00172321 prot_P62113 [chloroplast] => O2, oxygen [chloroplast] + 4 H+, proton [thylakoidLumen] + 2 Plastoquinol-9 [chloroplast]
   Genes: ATTanz_1_CG10360 and ATTanz_1_CG10500 and ATTanz_1_CG11350 and ATTanz_1_CG11360 and ATTanz_1_1G15490 and ATTanz_1_1G42390 and ATTanz_1_1G59910 and ATTanz_1_1G70640 and ATTanz_1_2G14190 and ATTanz_1_2G29960 and ATTanz_1_3G30260 and ATTanz_1_4G28350 and ATTanz_1_5G66040 and AtCg00070 and AtCg00080 and AtCg00220 and AtCg00270 and AtCg00300 and AtCg00550 and AtCg00560 and AtCg00570 and AtCg00580 and AtCg00690 and AtCg00700

2002. photosystem II, EC 1.10.3.9
   2 H2O, water [chloroplast] + 4 H+, proton [chloroplast] + 4 Photon [chloroplast] + 2 Plastoquinone-9 [chloroplast] + 0.00847227 prot_G00024 [chloroplast] + 0.00585607 prot_G00137 [chloroplast] + 0.00852701 prot_G00232 [chloroplast] + 0.0043989 prot_G00284 [chloroplast] + 0.00411388 prot_G00503 [chloroplast] + 0.00354605 prot_G00579 [chloroplast] + 0.0105973 prot_G00800 [chloroplast] + 0.00334461 prot_G00816 [chloroplast] + 0.00721216 prot_G01079 [chloroplast] + 0.0106965 prot_G01588 [chloroplast] + 0.0170967 prot_G01731 [chloroplast] + 0.0033811 prot_G01740 [chloroplast] + 0.014829 prot_G01779 [chloroplast] + 0.0144323 prot_P56761 [chloroplast] + 0.00342562 prot_P56779 [chloroplast] + 0.00150243 prot_P56781 [chloroplast] + 0.0025454 prot_P56782 [chloroplast] + 0.00239724 prot_P56790 [chloroplast] + 0.00163125 prot_P60129 [chloroplast] + 0.00139477 prot_P61839 [chloroplast] + 0.00161446 prot_P62095 [chloroplast] + 0.00152104 prot_P62100 [chloroplast] + 0.00138054 prot_P62109 [chloroplast] + 0.00172321 prot_P62113 [chloroplast] => O2, oxygen [chloroplast] + 4 H+, proton [thylakoidLumen] + 2 Plastoquinol-9 [chloroplast]
   Genes: ATTanz_1_CG10360 and ATTanz_1_CG10430 and ATTanz_1_CG11160 and ATTanz_1_CG11450 and ATTanz_1_1G15490 and ATTanz_1_1G42390 and ATTanz_1_1G59910 and ATTanz_1_1G70640 and ATTanz_1_2G14190 and ATTanz_1_2G29960 and ATTanz_1_3G30260 and ATTanz_1_3G46540 and ATTanz_1_4G28350 and AtCg00070 and AtCg00080 and AtCg00220 and AtCg00270 and AtCg00300 and AtCg00550 and AtCg00560 and AtCg00570 and AtCg00580 and AtCg00690 and AtCg00700

2003. photosystem II, EC 1.10.3.9
   2 H2O, water [chloroplast] + 4 H+, proton [chloroplast] + 4 Photon [chloroplast] + 2 Plastoquinone-9 [chloroplast] + 0.00847227 prot_G00024 [chloroplast] + 0.00585607 prot_G00137 [chloroplast] + 0.00852701 prot_G00232 [chloroplast] + 0.0043989 prot_G00284 [chloroplast] + 0.00411388 prot_G00503 [chloroplast] + 0.00354605 prot_G00579 [chloroplast] + 0.0105973 prot_G00800 [chloroplast] + 0.00334461 prot_G00816 [chloroplast] + 0.00721216 prot_G01079 [chloroplast] + 0.0106965 prot_G01588 [chloroplast] + 0.0170967 prot_G01717 [chloroplast] + 0.0033811 prot_G01722 [chloroplast] + 0.014829 prot_G01779 [chloroplast] + 0.0144323 prot_P56761 [chloroplast] + 0.00342562 prot_P56779 [chloroplast] + 0.00150243 prot_P56781 [chloroplast] + 0.0025454 prot_P56782 [chloroplast] + 0.00239724 prot_P56790 [chloroplast] + 0.00163125 prot_P60129 [chloroplast] + 0.00139477 prot_P61839 [chloroplast] + 0.00161446 prot_P62095 [chloroplast] + 0.00152104 prot_P62100 [chloroplast] + 0.00138054 prot_P62109 [chloroplast] + 0.00172321 prot_P62113 [chloroplast] => O2, oxygen [chloroplast] + 4 H+, proton [thylakoidLumen] + 2 Plastoquinol-9 [chloroplast]
   Genes: ATTanz_1_CG10360 and ATTanz_1_CG10430 and ATTanz_1_CG11150 and ATTanz_1_CG11460 and ATTanz_1_1G15490 and ATTanz_1_1G42390 and ATTanz_1_1G59910 and ATTanz_1_1G70640 and ATTanz_1_2G14190 and ATTanz_1_2G29960 and ATTanz_1_3G30260 and ATTanz_1_3G46540 and ATTanz_1_4G28350 and AtCg00070 and AtCg00080 and AtCg00220 and AtCg00270 and AtCg00300 and AtCg00550 and AtCg00560 and AtCg00570 and AtCg00580 and AtCg00690 and AtCg00700

2004. photosystem II, EC 1.10.3.9
   2 H2O, water [chloroplast] + 4 H+, proton [chloroplast] + 4 Photon [chloroplast] + 2 Plastoquinone-9 [chloroplast] + 0.00847227 prot_G00024 [chloroplast] + 0.00585607 prot_G00137 [chloroplast] + 0.00852701 prot_G00232 [chloroplast] + 0.0043989 prot_G00284 [chloroplast] + 0.00411388 prot_G00503 [chloroplast] + 0.00354605 prot_G00579 [chloroplast] + 0.0105973 prot_G00800 [chloroplast] + 0.00334461 prot_G00816 [chloroplast] + 0.00721216 prot_G01079 [chloroplast] + 0.0118793 prot_G01589 [chloroplast] + 0.0033811 prot_G01664 [chloroplast] + 0.0170967 prot_G01673 [chloroplast] + 0.0266649 prot_G01696 [chloroplast] + 0.0144323 prot_P56761 [chloroplast] + 0.00342562 prot_P56779 [chloroplast] + 0.00150243 prot_P56781 [chloroplast] + 0.0025454 prot_P56782 [chloroplast] + 0.00239724 prot_P56790 [chloroplast] + 0.00163125 prot_P60129 [chloroplast] + 0.00139477 prot_P61839 [chloroplast] + 0.00161446 prot_P62095 [chloroplast] + 0.00152104 prot_P62100 [chloroplast] + 0.00138054 prot_P62109 [chloroplast] + 0.00172321 prot_P62113 [chloroplast] => O2, oxygen [chloroplast] + 4 H+, proton [thylakoidLumen] + 2 Plastoquinol-9 [chloroplast]
   Genes: ATTanz_1_CG10300 and ATTanz_1_CG10590 and ATTanz_1_CG11250 and ATTanz_1_CG11260 and ATTanz_1_1G15490 and ATTanz_1_1G42390 and ATTanz_1_1G59910 and ATTanz_1_1G70640 and ATTanz_1_2G14190 and ATTanz_1_2G29960 and ATTanz_1_3G30260 and ATTanz_1_3G46540 and ATTanz_1_4G28350 and AtCg00070 and AtCg00080 and AtCg00220 and AtCg00270 and AtCg00300 and AtCg00550 and AtCg00560 and AtCg00570 and AtCg00580 and AtCg00690 and AtCg00700

2005. photosystem II, EC 1.10.3.9
   2 H2O, water [chloroplast] + 4 H+, proton [chloroplast] + 4 Photon [chloroplast] + 2 Plastoquinone-9 [chloroplast] + 0.00847227 prot_G00024 [chloroplast] + 0.00585607 prot_G00137 [chloroplast] + 0.00852701 prot_G00232 [chloroplast] + 0.0043989 prot_G00284 [chloroplast] + 0.00411388 prot_G00503 [chloroplast] + 0.00354605 prot_G00579 [chloroplast] + 0.0105973 prot_G00800 [chloroplast] + 0.00334461 prot_G00816 [chloroplast] + 0.00721216 prot_G01079 [chloroplast] + 0.0118793 prot_G01589 [chloroplast] + 0.0266649 prot_G01696 [chloroplast] + 0.0033811 prot_G01740 [chloroplast] + 0.0167511 prot_G01767 [chloroplast] + 0.0144323 prot_P56761 [chloroplast] + 0.00342562 prot_P56779 [chloroplast] + 0.00150243 prot_P56781 [chloroplast] + 0.0025454 prot_P56782 [chloroplast] + 0.00239724 prot_P56790 [chloroplast] + 0.00163125 prot_P60129 [chloroplast] + 0.00139477 prot_P61839 [chloroplast] + 0.00161446 prot_P62095 [chloroplast] + 0.00152104 prot_P62100 [chloroplast] + 0.00138054 prot_P62109 [chloroplast] + 0.00172321 prot_P62113 [chloroplast] => O2, oxygen [chloroplast] + 4 H+, proton [thylakoidLumen] + 2 Plastoquinol-9 [chloroplast]
   Genes: ATTanz_1_CG10300 and ATTanz_1_CG10590 and ATTanz_1_CG11160 and ATTanz_1_CG11350 and ATTanz_1_1G15490 and ATTanz_1_1G42390 and ATTanz_1_1G59910 and ATTanz_1_1G70640 and ATTanz_1_2G14190 and ATTanz_1_2G29960 and ATTanz_1_3G30260 and ATTanz_1_3G46540 and ATTanz_1_4G28350 and AtCg00070 and AtCg00080 and AtCg00220 and AtCg00270 and AtCg00300 and AtCg00550 and AtCg00560 and AtCg00570 and AtCg00580 and AtCg00690 and AtCg00700

2006. photosystem II, EC 1.10.3.9
   2 H2O, water [chloroplast] + 4 H+, proton [chloroplast] + 4 Photon [chloroplast] + 2 Plastoquinone-9 [chloroplast] + 0.00847227 prot_G00024 [chloroplast] + 0.00585607 prot_G00137 [chloroplast] + 0.00852701 prot_G00232 [chloroplast] + 0.0043989 prot_G00284 [chloroplast] + 0.00411388 prot_G00503 [chloroplast] + 0.00354605 prot_G00579 [chloroplast] + 0.0105973 prot_G00800 [chloroplast] + 0.00334461 prot_G00816 [chloroplast] + 0.00721216 prot_G01079 [chloroplast] + 0.0118793 prot_G01589 [chloroplast] + 0.0266649 prot_G01696 [chloroplast] + 0.0170967 prot_G01717 [chloroplast] + 0.0033811 prot_G01765 [chloroplast] + 0.0144323 prot_P56761 [chloroplast] + 0.00342562 prot_P56779 [chloroplast] + 0.00150243 prot_P56781 [chloroplast] + 0.0025454 prot_P56782 [chloroplast] + 0.00239724 prot_P56790 [chloroplast] + 0.00163125 prot_P60129 [chloroplast] + 0.00139477 prot_P61839 [chloroplast] + 0.00161446 prot_P62095 [chloroplast] + 0.00152104 prot_P62100 [chloroplast] + 0.00138054 prot_P62109 [chloroplast] + 0.00172321 prot_P62113 [chloroplast] => O2, oxygen [chloroplast] + 4 H+, proton [thylakoidLumen] + 2 Plastoquinol-9 [chloroplast]
   Genes: ATTanz_1_CG10300 and ATTanz_1_CG10590 and ATTanz_1_CG11150 and ATTanz_1_CG11360 and ATTanz_1_1G15490 and ATTanz_1_1G42390 and ATTanz_1_1G59910 and ATTanz_1_1G70640 and ATTanz_1_2G14190 and ATTanz_1_2G29960 and ATTanz_1_3G30260 and ATTanz_1_3G46540 and ATTanz_1_4G28350 and AtCg00070 and AtCg00080 and AtCg00220 and AtCg00270 and AtCg00300 and AtCg00550 and AtCg00560 and AtCg00570 and AtCg00580 and AtCg00690 and AtCg00700

2007. photosystem II, EC 1.10.3.9
   2 H2O, water [chloroplast] + 4 H+, proton [chloroplast] + 4 Photon [chloroplast] + 2 Plastoquinone-9 [chloroplast] + 0.00847227 prot_G00024 [chloroplast] + 0.00585607 prot_G00137 [chloroplast] + 0.00852701 prot_G00232 [chloroplast] + 0.0043989 prot_G00284 [chloroplast] + 0.00411388 prot_G00503 [chloroplast] + 0.00354605 prot_G00579 [chloroplast] + 0.0105973 prot_G00800 [chloroplast] + 0.00334461 prot_G00816 [chloroplast] + 0.00721216 prot_G01079 [chloroplast] + 0.0118793 prot_G01589 [chloroplast] + 0.0170967 prot_G01601 [chloroplast] + 0.0266649 prot_G01619 [chloroplast] + 0.0033811 prot_G01684 [chloroplast] + 0.0144323 prot_P56761 [chloroplast] + 0.00342562 prot_P56779 [chloroplast] + 0.00150243 prot_P56781 [chloroplast] + 0.0025454 prot_P56782 [chloroplast] + 0.00239724 prot_P56790 [chloroplast] + 0.00163125 prot_P60129 [chloroplast] + 0.00139477 prot_P61839 [chloroplast] + 0.00161446 prot_P62095 [chloroplast] + 0.00152104 prot_P62100 [chloroplast] + 0.00138054 prot_P62109 [chloroplast] + 0.00172321 prot_P62113 [chloroplast] => O2, oxygen [chloroplast] + 4 H+, proton [thylakoidLumen] + 2 Plastoquinol-9 [chloroplast]
   Genes: ATTanz_1_CG10300 and ATTanz_1_CG10500 and ATTanz_1_CG11030 and ATTanz_1_CG11570 and ATTanz_1_1G15490 and ATTanz_1_1G42390 and ATTanz_1_1G59910 and ATTanz_1_1G70640 and ATTanz_1_2G14190 and ATTanz_1_2G29960 and ATTanz_1_3G30260 and ATTanz_1_3G46540 and ATTanz_1_4G28350 and AtCg00070 and AtCg00080 and AtCg00220 and AtCg00270 and AtCg00300 and AtCg00550 and AtCg00560 and AtCg00570 and AtCg00580 and AtCg00690 and AtCg00700

2008. photosystem II, EC 1.10.3.9
   2 H2O, water [chloroplast] + 4 H+, proton [chloroplast] + 4 Photon [chloroplast] + 2 Plastoquinone-9 [chloroplast] + 0.00847227 prot_G00024 [chloroplast] + 0.00585607 prot_G00137 [chloroplast] + 0.00852701 prot_G00232 [chloroplast] + 0.0043989 prot_G00284 [chloroplast] + 0.00411388 prot_G00503 [chloroplast] + 0.00354605 prot_G00579 [chloroplast] + 0.0105973 prot_G00800 [chloroplast] + 0.00334461 prot_G00816 [chloroplast] + 0.00721216 prot_G01079 [chloroplast] + 0.0266649 prot_G01619 [chloroplast] + 0.0118793 prot_G01706 [chloroplast] + 0.0033811 prot_G01765 [chloroplast] + 0.0167511 prot_G01767 [chloroplast] + 0.0144323 prot_P56761 [chloroplast] + 0.00342562 prot_P56779 [chloroplast] + 0.00150243 prot_P56781 [chloroplast] + 0.0025454 prot_P56782 [chloroplast] + 0.00239724 prot_P56790 [chloroplast] + 0.00163125 prot_P60129 [chloroplast] + 0.00139477 prot_P61839 [chloroplast] + 0.00161446 prot_P62095 [chloroplast] + 0.00152104 prot_P62100 [chloroplast] + 0.00138054 prot_P62109 [chloroplast] + 0.00172321 prot_P62113 [chloroplast] => O2, oxygen [chloroplast] + 4 H+, proton [thylakoidLumen] + 2 Plastoquinol-9 [chloroplast]
   Genes: ATTanz_1_CG10190 and ATTanz_1_CG10500 and ATTanz_1_CG11350 and ATTanz_1_CG11360 and ATTanz_1_1G15490 and ATTanz_1_1G42390 and ATTanz_1_1G59910 and ATTanz_1_1G70640 and ATTanz_1_2G14190 and ATTanz_1_2G29960 and ATTanz_1_3G30260 and ATTanz_1_3G46540 and ATTanz_1_4G28350 and AtCg00070 and AtCg00080 and AtCg00220 and AtCg00270 and AtCg00300 and AtCg00550 and AtCg00560 and AtCg00570 and AtCg00580 and AtCg00690 and AtCg00700

2009. photosystem II, EC 1.10.3.9
   2 H2O, water [chloroplast] + 4 H+, proton [chloroplast] + 4 Photon [chloroplast] + 2 Plastoquinone-9 [chloroplast] + 0.00847227 prot_G00024 [chloroplast] + 0.00585607 prot_G00137 [chloroplast] + 0.00852701 prot_G00232 [chloroplast] + 0.0043989 prot_G00284 [chloroplast] + 0.00411388 prot_G00503 [chloroplast] + 0.00354605 prot_G00579 [chloroplast] + 0.0105973 prot_G00800 [chloroplast] + 0.00334461 prot_G00816 [chloroplast] + 0.00721216 prot_G01079 [chloroplast] + 0.0266649 prot_G01619 [chloroplast] + 0.0033811 prot_G01664 [chloroplast] + 0.0118793 prot_G01706 [chloroplast] + 0.0170967 prot_G01731 [chloroplast] + 0.0144323 prot_P56761 [chloroplast] + 0.00342562 prot_P56779 [chloroplast] + 0.00150243 prot_P56781 [chloroplast] + 0.0025454 prot_P56782 [chloroplast] + 0.00239724 prot_P56790 [chloroplast] + 0.00163125 prot_P60129 [chloroplast] + 0.00139477 prot_P61839 [chloroplast] + 0.00161446 prot_P62095 [chloroplast] + 0.00152104 prot_P62100 [chloroplast] + 0.00138054 prot_P62109 [chloroplast] + 0.00172321 prot_P62113 [chloroplast] => O2, oxygen [chloroplast] + 4 H+, proton [thylakoidLumen] + 2 Plastoquinol-9 [chloroplast]
   Genes: ATTanz_1_CG10190 and ATTanz_1_CG10500 and ATTanz_1_CG11260 and ATTanz_1_CG11450 and ATTanz_1_1G15490 and ATTanz_1_1G42390 and ATTanz_1_1G59910 and ATTanz_1_1G70640 and ATTanz_1_2G14190 and ATTanz_1_2G29960 and ATTanz_1_3G30260 and ATTanz_1_3G46540 and ATTanz_1_4G28350 and AtCg00070 and AtCg00080 and AtCg00220 and AtCg00270 and AtCg00300 and AtCg00550 and AtCg00560 and AtCg00570 and AtCg00580 and AtCg00690 and AtCg00700

2010. photosystem II, EC 1.10.3.9
   2 H2O, water [chloroplast] + 4 H+, proton [chloroplast] + 4 Photon [chloroplast] + 2 Plastoquinone-9 [chloroplast] + 0.00847227 prot_G00024 [chloroplast] + 0.00585607 prot_G00137 [chloroplast] + 0.00852701 prot_G00232 [chloroplast] + 0.0043989 prot_G00284 [chloroplast] + 0.00411388 prot_G00503 [chloroplast] + 0.00354605 prot_G00579 [chloroplast] + 0.0105973 prot_G00800 [chloroplast] + 0.00334461 prot_G00816 [chloroplast] + 0.00721216 prot_G01079 [chloroplast] + 0.0266649 prot_G01619 [chloroplast] + 0.0170967 prot_G01673 [chloroplast] + 0.0118793 prot_G01706 [chloroplast] + 0.0033811 prot_G01722 [chloroplast] + 0.0144323 prot_P56761 [chloroplast] + 0.00342562 prot_P56779 [chloroplast] + 0.00150243 prot_P56781 [chloroplast] + 0.0025454 prot_P56782 [chloroplast] + 0.00239724 prot_P56790 [chloroplast] + 0.00163125 prot_P60129 [chloroplast] + 0.00139477 prot_P61839 [chloroplast] + 0.00161446 prot_P62095 [chloroplast] + 0.00152104 prot_P62100 [chloroplast] + 0.00138054 prot_P62109 [chloroplast] + 0.00172321 prot_P62113 [chloroplast] => O2, oxygen [chloroplast] + 4 H+, proton [thylakoidLumen] + 2 Plastoquinol-9 [chloroplast]
   Genes: ATTanz_1_CG10190 and ATTanz_1_CG10500 and ATTanz_1_CG11250 and ATTanz_1_CG11460 and ATTanz_1_1G15490 and ATTanz_1_1G42390 and ATTanz_1_1G59910 and ATTanz_1_1G70640 and ATTanz_1_2G14190 and ATTanz_1_2G29960 and ATTanz_1_3G30260 and ATTanz_1_3G46540 and ATTanz_1_4G28350 and AtCg00070 and AtCg00080 and AtCg00220 and AtCg00270 and AtCg00300 and AtCg00550 and AtCg00560 and AtCg00570 and AtCg00580 and AtCg00690 and AtCg00700

2011. photosystem II, EC 1.10.3.9
   2 H2O, water [chloroplast] + 4 H+, proton [chloroplast] + 4 Photon [chloroplast] + 2 Plastoquinone-9 [chloroplast] + 0.00847227 prot_G00024 [chloroplast] + 0.00585607 prot_G00137 [chloroplast] + 0.00852701 prot_G00232 [chloroplast] + 0.0043989 prot_G00284 [chloroplast] + 0.00411388 prot_G00503 [chloroplast] + 0.00354605 prot_G00579 [chloroplast] + 0.0105973 prot_G00800 [chloroplast] + 0.00334461 prot_G00816 [chloroplast] + 0.00721216 prot_G01079 [chloroplast] + 0.0170967 prot_G01673 [chloroplast] + 0.0033811 prot_G01684 [chloroplast] + 0.0266649 prot_G01698 [chloroplast] + 0.0118793 prot_G01726 [chloroplast] + 0.0144323 prot_P56761 [chloroplast] + 0.00342562 prot_P56779 [chloroplast] + 0.00150243 prot_P56781 [chloroplast] + 0.0025454 prot_P56782 [chloroplast] + 0.00239724 prot_P56790 [chloroplast] + 0.00163125 prot_P60129 [chloroplast] + 0.00139477 prot_P61839 [chloroplast] + 0.00161446 prot_P62095 [chloroplast] + 0.00152104 prot_P62100 [chloroplast] + 0.00138054 prot_P62109 [chloroplast] + 0.00172321 prot_P62113 [chloroplast] => O2, oxygen [chloroplast] + 4 H+, proton [thylakoidLumen] + 2 Plastoquinol-9 [chloroplast]
   Genes: ATTanz_1_CG10040 and ATTanz_1_CG10540 and ATTanz_1_CG11250 and ATTanz_1_CG11570 and ATTanz_1_1G15490 and ATTanz_1_1G42390 and ATTanz_1_1G59910 and ATTanz_1_1G70640 and ATTanz_1_2G14190 and ATTanz_1_2G29960 and ATTanz_1_3G30260 and ATTanz_1_3G46540 and ATTanz_1_4G28350 and AtCg00070 and AtCg00080 and AtCg00220 and AtCg00270 and AtCg00300 and AtCg00550 and AtCg00560 and AtCg00570 and AtCg00580 and AtCg00690 and AtCg00700

2012. photosystem II, EC 1.10.3.9
   2 H2O, water [chloroplast] + 4 H+, proton [chloroplast] + 4 Photon [chloroplast] + 2 Plastoquinone-9 [chloroplast] + 0.00847227 prot_G00024 [chloroplast] + 0.00585607 prot_G00137 [chloroplast] + 0.00852701 prot_G00232 [chloroplast] + 0.0043989 prot_G00284 [chloroplast] + 0.00411388 prot_G00503 [chloroplast] + 0.00354605 prot_G00579 [chloroplast] + 0.00334461 prot_G00816 [chloroplast] + 0.00721216 prot_G01079 [chloroplast] + 0.0106338 prot_G01365 [chloroplast] + 0.0106965 prot_G01588 [chloroplast] + 0.0266649 prot_G01619 [chloroplast] + 0.0033811 prot_G01664 [chloroplast] + 0.0170967 prot_G01731 [chloroplast] + 0.0144323 prot_P56761 [chloroplast] + 0.00342562 prot_P56779 [chloroplast] + 0.00150243 prot_P56781 [chloroplast] + 0.0025454 prot_P56782 [chloroplast] + 0.00239724 prot_P56790 [chloroplast] + 0.00163125 prot_P60129 [chloroplast] + 0.00139477 prot_P61839 [chloroplast] + 0.00161446 prot_P62095 [chloroplast] + 0.00152104 prot_P62100 [chloroplast] + 0.00138054 prot_P62109 [chloroplast] + 0.00172321 prot_P62113 [chloroplast] => O2, oxygen [chloroplast] + 4 H+, proton [thylakoidLumen] + 2 Plastoquinol-9 [chloroplast]
   Genes: ATTanz_1_CG10360 and ATTanz_1_CG10500 and ATTanz_1_CG11260 and ATTanz_1_CG11450 and ATTanz_1_1G15490 and ATTanz_1_1G42390 and ATTanz_1_1G59910 and ATTanz_1_1G70640 and ATTanz_1_2G14190 and ATTanz_1_2G29960 and ATTanz_1_3G30260 and ATTanz_1_4G28350 and ATTanz_1_5G66040 and AtCg00070 and AtCg00080 and AtCg00220 and AtCg00270 and AtCg00300 and AtCg00550 and AtCg00560 and AtCg00570 and AtCg00580 and AtCg00690 and AtCg00700